One subsystem of E. coli iJR904 (bioasp/meneco-pp), a genome-scale metabolic model of an organism or community that the file does not name: 5 reactions.
The model file names no subsystems; reactions are grouped by the subsystem or pathway that their identifiers have in BiGG, VMH, KEGG or MetaCyc, so a group may be only a fragment of its pathway.

- Sn-Glycero-3-phosphocholine + H2O → Choline C5H14NO + H+ + Glycerol 3-phosphate in the cytosol. Glycerophosphodiester phosphodiesterase (Glycerophosphocholine) (EC 3.1.4.2, 3.1.4.46), no gene assigned.
- Sn-Glycero-3-phosphoethanolamine + H2O → H+ + Glycerol 3-phosphate + Ethanolamine in the cytosol. Glycerophosphodiester phosphodiesterase (Glycerophosphoethanolamine) (EC 3.1.4.2, 3.1.4.46), no gene assigned.
- Glycerophosphoserine + H2O → H+ + ser-L + Glycerol 3-phosphate in the cytosol. Glycerophosphodiester phosphodiesterase (Glycerophosphoserine) (EC 3.1.4.46), no gene assigned.
- Glycerophosphoglycerol + H2O → H+ + Glycerol 3-phosphate + Glycerol in the cytosol. Glycerophosphodiester phosphodiesterase (Glycerophosphoglycerol) (EC 3.1.4.46), no gene assigned.
- Sn-Glycero-3-phospho-1-inositol + H2O → H+ + Myo-Inositol + Glycerol 3-phosphate in the cytosol. Glycerophosphodiester phosphodiesterase (Glycerophosphoinositol) (EC 3.1.4.44), no gene assigned.

Subsystem: Glycerophospholipid metabolism